choline biosynthesis III in Isoalcanivorax pacificus
Subsystem of Alcanivorax-pacificus (paromita98/RECONSTRUCTION-OF-GENOME-SCALE-METABOLIC-MODEL), a genome-scale metabolic model of Isoalcanivorax pacificus. It holds 7 reactions and 1 gene.

reaction | equation | compartment | EC | gene rule | PMID
CDP-choline:1,2-diacyl-sn-glycerol cholinephosphotransferase | 1,2-Diacyl-sn-glycerol + CDPcholine → H+ + CMP + Lecithin | cytosol | 2.7.8.2, 2.7.8.16 | - | -
Phosphatidylcholine phosphatidohydrolase | H2O + Lecithin ⇌ Choline + 1,2-diacyl-sn-glycerol 3-phosphate | cytosol | 3.1.4.4 | NZ_CP004387_1_3172152_3170566 | -
Phosphatidylethanolamine phosphatidohydrolase | H2O + H+ + Phosphatidylethanolamine → Aminoethanol + 1,2-diacyl-sn-glycerol 3-phosphate | cytosol | 3.1.4.4 | NZ_CP004387_1_3172152_3170566 | -
CDP-choline:1-alkyl-2-acetylglycerol cholinephosphotransferase | CDPcholine + 1-Alkyl-2-acetyl-sn-glycerol ⇌ H+ + CMP + 2-Acetyl-1-alkyl-sn-glycero-3-phosphocholine | cytosol | 2.7.8.2, 2.7.8.16 | - | -
CMP-N-trimethyl-2-aminoethylphosphonate:1,2-diacylglycerol cholinephosphotransferase | 1,2-Diacyl-sn-glycerol + CMP-2-trimethylaminoethylphosphonate ⇌ H+ + CMP + Diacylglyceryl-2-trimethylaminoethylphosphonate | cytosol | 2.7.8.2, 2.7.8.16 | - | -
rxn07262 | H2O + H+ + Plasmenylethanolamine → Aminoethanol + 2-Acyl-1-(1-alkenyl)-sn-glycero-3-phosphate | cytosol | 3.1.4.4 | NZ_CP004387_1_3172152_3170566 | -
rxn07266 | CDPcholine + 1-Alkyl-2-acylglycerol ⇌ H+ + CMP + 1-Radyl-2-acyl-sn-glycero-3-phosphocholine | cytosol | 2.7.8.2, 2.7.8.16 | - | -